pyrimidine ribonucleosides salvage II in Bacteroides caecimuris
Subsystem of I48 (AGStecher/OMM12-Resource), a genome-scale metabolic model of Bacteroides caecimuris. It holds 5 reactions and 2 genes.

reaction | equation | compartment | EC | gene rule | PMID
rxn01368_c0: Cytidine aminohydrolase | H+ + H2O + Cytidine → NH3 + Uridine | cytosol | 3.5.4.5, 3.5.4.14 | - | -
rxn00797_c0: Uridine ribohydrolase | H2O + Uridine ⇌ Uracil + D-Ribose | cytosol | 3.2.2.3 | QQR18217_1 or QQR18533_1 | -
rxn15118_c0: Uridine ribohydrolase | H2O + Uridine ⇌ Uracil + beta-D-Ribofuranose | cytosol | 3.2.2.3 | QQR18217_1 or QQR18533_1 | -
rxn01800_c0: Deoxycytidine aminohydrolase | H+ + H2O + Deoxycytidine → NH3 + Deoxyuridine | cytosol | 3.5.4.5, 3.5.4.14 | - | -
rxn11749_c0: 5'-deoxy-5-fluorocytidine aminohydrolase | H+ + H2O + 5'-Deoxy-5-fluorocytidine → NH3 + Doxifluridine | cytosol | 3.5.4.5, 3.5.4.14 | - | -

Genes: QQR18217_1, QQR18533_1